Path2Models BMID000000140787: Nitrogen metabolism
Organism: Dyadobacter fermentans (strain ATCC 700827 / DSM 18053 / NS114)
15 reactions and 33 genes.
The model assigns no subsystems; reactions are grouped by the KEGG pathway of their KEGG reaction, so a group may be only a fragment of its pathway. Arrows are two-way because the pipeline did not curate directions.

reaction | equation | compartment | EC | gene rule | PMID
MNXR32767_i: L-Glutamate:ammonia ligase (ADP-forming) | H(+) + L-glutamine zwitterion + ADP + phosphate ⇌ NH4(+) + ATP + L-glutamate | intracellular | 6.3.1.2 | Dfer_0446 or Dfer_0448 or Dfer_4670 or MetaCyc_GI24_447_MONOMER or MetaCyc_GI24_4712_MONOMER or MetaCyc_GI24_449_MONOMER | -
MNXR31609_i: L-Glutamate:NADP+ oxidoreductase (transaminating) | H(+) + 2-oxoglutarate + L-glutamine zwitterion + NADPH ⇌ NADP(+) + 2 L-glutamate | intracellular | 1.4.1.13 | Dfer_5478 or Dfer_5479 or Dfer_2214 or Dfer_3400 or Dfer_3724 or Dfer_4543 or MetaCyc_GI24_5526_MONOMER | -
MNXR31608_i: L-glutamate:NAD+ oxidoreductase (transaminating) | H(+) + NADH(2-) + 2-oxoglutarate + L-glutamine zwitterion ⇌ NAD(+) + 2 L-glutamate | intracellular | 1.4.1.14 | Dfer_5478 or Dfer_5479 or Dfer_2214 or Dfer_3400 or Dfer_3724 or Dfer_4543 or MetaCyc_GI24_5526_MONOMER | -
MNXR32818_i: L-glutamate:NAD+ oxidoreductase (deaminating) | H2O + NAD(+) + L-glutamate ⇌ H(+) + NADH(2-) + NH4(+) + 2-oxoglutarate | intracellular | 1.4.1.2, 1.4.1.3, 1.4.1.4 | Dfer_3400 or Dfer_2214 or Dfer_3724 or Dfer_5478 or Dfer_5479 | -
MNXR33333_i: L-Glutamate:NADP+ oxidoreductase (deaminating) | H2O + NADP(+) + L-glutamate ⇌ H(+) + NH4(+) + 2-oxoglutarate + NADPH | intracellular | 1.4.1.13, 1.4.1.2, 1.4.1.3, 1.4.1.4 | Dfer_3400 or Dfer_2214 or Dfer_3724 or Dfer_5478 or Dfer_5479 or MetaCyc_GI24_2221_MONOMER or MetaCyc_GI24_5526_MONOMER | -
MNXR35431_i: L-glutamate:ferredoxin oxidoreductase (transaminating) | 2 H(+) + 2 reduced ferredoxin + 2-oxoglutarate + L-glutamine zwitterion ⇌ 2 oxidized ferredoxin + 2 L-glutamate | intracellular | 1.4.7.1 | MetaCyc_GI24_5050_MONOMER or MetaCyc_GI24_5526_MONOMER or MetaCyc_GI24_5527_MONOMER | -
MNXR56716_i: Ammonia:ferredoxin oxidoreductase | 7 H(+) + nitrite + 6 reduced ferredoxin ⇌ NH4(+) + 6 oxidized ferredoxin + 2 H2O | intracellular | 1.7.7.1 | Dfer_2057 or Dfer_2058 | -
MNXR55793_i: NIRBD-RXN.c | 5 H(+) + 3 NADH(2-) + nitrite ⇌ NH4(+) + 2 H2O + 3 NAD(+) | intracellular | 1.6.6.-, 1.7.1.4 | Dfer_2057 or Dfer_2058 | -
MNXR55794_i: Nitrite reductase (NAD(P)H) | 5 H(+) + nitrite + 3 NADPH ⇌ NH4(+) + 2 H2O + 3 NADP(+) | intracellular | 1.7.1.4 | Dfer_2057 or Dfer_2058 or MetaCyc_GI24_2064_MONOMER or MetaCyc_GI24_2065_MONOMER | -
MNXR16264_i: ammonia:ferricytochrome-c oxidoreductase | 6 H(+) + nitrite + 6 ferrocytochrome c ⇌ NH4(+) + 2 H2O + 6 ferricytochrome c | intracellular | 1.7.2.2 | Dfer_2057 or Dfer_2058 | -
MNXR59403_i: nitrogen:ferricytochrome-c oxidoreductase (N2O-forming) | H2O + 2 ferricytochrome c + dinitrogen ⇌ 2 H(+) + 2 ferrocytochrome c + dinitrogen oxide | intracellular | 1.7.2.4 | Dfer_0693 | -
MNXR14622_i: Nitrile aminohydrolase | 2 H2O + a nitrile ⇌ NH4(+) + fatty acid anion | intracellular | 3.5.5.1, 3.5.5.2, 3.5.5.5, 3.5.5.7 | MetaCyc_GI24_2471_MONOMER or MetaCyc_GI24_2630_MONOMER or MetaCyc_GI24_3356_MONOMER or MetaCyc_GI24_4087_MONOMER | -
MNXR6370_i: Carbon-dioxide:ammonia ligase (ADP-forming,carbamate-phosphorylating) | 3 H(+) + carbamoyl phosphate(2-) + 2 ADP + phosphate ⇌ CO(2) + NH4(+) + H2O + 2 ATP | intracellular | 6.3.4.16 | MetaCyc_GI24_2483_MONOMER or MetaCyc_GI24_4411_MONOMER | -
MNXR2856_i: carbonate hydro-lyase (carbon-dioxide-forming) | H(+) + bicarbonate ⇌ CO(2) + H2O | intracellular | 1.6.5.4, 4.2.1.1 | Dfer_2930 or Dfer_4665 or MetaCyc_GI24_4107_MONOMER or MetaCyc_GI24_2938_MONOMER or MetaCyc_GI24_4707_MONOMER | -
MNXR59104_i: ethylnitronate:oxygen 2-oxidoreductase (nitrite-forming) | H(+) + nitrite + H2O + flavin mononucleotide + acetaldehyde ⇌ FMNH2 + nitroethane + dioxygen | intracellular | 1.13.12.16 | Dfer_1418 | -